# Cardiolipin Biosynthesis CL(i-12:0/a-21:0/i-22:0/i-21:0) (SMP0050716, PW051624)

Organism: Homo sapiens
Category: Disease

## Description
Cardiolipin (CL) is an important component of the inner mitochondrial membrane where it constitutes about 20% of the total lipid composition. It is essential for the optimal function of numerous enzymes that are involved in mitochondrial energy metabolism. (Wikipedia) Cardiolipin biosynthesis occurs mainly in the mitochondria, but there also exists an alternative synthesis route for CDP-diacylglycerol that takes place in the endoplasmic reticulum. This second route may supplement this pathway. All membrane-localized enzymes are coloured dark green in the image. First, dihydroxyacetone phosphate (or glycerone phosphate) from glycolysis is used by the cytosolic enzyme glycerol-3-phosphate dehydrogenase [NAD(+)] to synthesize sn-glycerol 3-phosphate. Second, the mitochondrial outer membrane enzyme glycerol-3-phosphate acyltransferase esterifies an acyl-group to the sn-1 position of sn-glycerol 3-phosphate to form 1-acyl-sn-glycerol 3-phosphate (lysophosphatidic acid or LPA). Third, the enzyme 1-acyl-sn-glycerol-3-phosphate acyltransferase converts LPA into phosphatidic acid (PA or 1,2-diacyl-sn-glycerol 3-phosphate) by esterifying an acyl-group to the sn-2 position of the glycerol backbone. PA is then transferred to the inner mitochondrial membrane to continue cardiolipin synthesis. Fourth, magnesium-dependent phosphatidate cytidylyltransferase catalyzes the conversion of PA into CDP-diacylglycerol. Fifth, CDP-diacylglycerol--glycerol-3-phosphate 3-phosphatidyltransferase synthesizes phosphatidylglycerophosphate (PGP). Sixth, phosphatidylglycerophosphatase and protein-tyrosine phosphatase dephosphorylates PGP to form phosphatidylglycerol (PG). Last, cardiolipin synthase catalyzes the synthesis of cardiolipin by transferring a phosphatidyl group from a second CDP-diacylglycerol to PG. It requires a divalent metal cation cofactor. Newly synthesized cardiolipins undergo remodeling, a process carried out by the enzyme tafazzin. A mutated tafazzin gene disrupts this post-synthetic remodeling and causes Barth syndrome (BTHS), an X-linked human disease (PMID: 16973164). BTHS patients seem to lack acyl specificity and consequently, many potential cardiolipin species can exist (PMID: 16226238).

## Reactions and transport
1. NADH + Dihydroxyacetone phosphate + Hydrogen Ion => NAD + Glycerol 3-phosphate; catalysed by Glycerol-3-phosphate dehydrogenase [NAD(+)], cytoplasmic (GPD1)
2. Isododecanoyl-CoA + Glycerol 3-phosphate => Coenzyme A + LPA(i-12:0/0:0); catalysed by Glycerol-3-phosphate acyltransferase 1, mitochondrial (GPAM)
3. LPA(i-12:0/0:0) + Anteisoheneicosanoyl-CoA => Coenzyme A + PA(i-12:0/a-21:0); catalysed by 1-acyl-sn-glycerol-3-phosphate acyltransferase epsilon (AGPAT5)
4. Cytidine triphosphate + PA(i-12:0/a-21:0) => CDP-DG(i-12:0/a-21:0) + Pyrophosphate; catalysed by Phosphatidate cytidylyltransferase 2 (CDS2); EC 2.7.7.41
5. CDP-DG(i-12:0/a-21:0) + Glycerol 3-phosphate => Cytidine monophosphate + PGP(i-12:0/a-21:0); catalysed by CDP-diacylglycerol--glycerol-3-phosphate 3-phosphatidyltransferase, mitochondrial (PGS1); EC 2.7.8.5
6. Water + PGP(i-12:0/a-21:0) => Phosphate + PG(i-12:0/a-21:0); catalysed by Phosphatidylglycerophosphatase and protein-tyrosine phosphatase 1 (PTPMT1)
7. CDP-DG(i-22:0/i-21:0) + PG(i-12:0/a-21:0) => CL(i-12:0/a-21:0/i-22:0/i-21:0) + Cytidine monophosphate; catalysed by Cardiolipin synthase (CRLS1)

## Linked pathways
Glycolysis via Dihydroxyacetone phosphate

## Proteins
Phosphatidate cytidylyltransferase 2 (CDS2, O95674); Cardiolipin synthase (CRLS1, Q9UJA2); CDP-diacylglycerol--glycerol-3-phosphate 3-phosphatidyltransferase, mitochondrial (PGS1, Q32NB8); Glycerol-3-phosphate acyltransferase 1, mitochondrial (GPAM, Q9HCL2); Glycerol-3-phosphate dehydrogenase [NAD(+)], cytoplasmic (GPD1, P21695); Phosphatidylglycerophosphatase and protein-tyrosine phosphatase 1 (PTPMT1, Q8WUK0); 1-acyl-sn-glycerol-3-phosphate acyltransferase epsilon (AGPAT5, Q9NUQ2)

## Metabolites
Anteisoheneicosanoyl-CoA; CDP-DG(i-12:0/a-21:0); CDP-DG(i-22:0/i-21:0); CL(i-12:0/a-21:0/i-22:0/i-21:0); Coenzyme A; Cytidine monophosphate; Cytidine triphosphate; Dihydroxyacetone phosphate; Glycerol 3-phosphate; Hydrogen Ion; Isododecanoyl-CoA; LPA(i-12:0/0:0); NAD; NADH; PA(i-12:0/a-21:0); PG(i-12:0/a-21:0); PGP(i-12:0/a-21:0); Phosphate; Pyrophosphate; Water

## References
PMID 16678169, PMID 21173190, PMID 22409430, PMID 18238778, PMID 16460752, PMID 24549054, PMID 7772607, PMID 14702039, PMID 17974005